One subsystem of 2585118.3 (emmamglass/ProbioticsAndWomensHealth), a genome-scale metabolic model of Alistipes communis: 7 reactions and 9 genes.
The model file names no subsystems; reactions are grouped by the subsystem or pathway that their identifiers have in BiGG, VMH, KEGG or MetaCyc, so a group may be only a fragment of its pathway.
Identifiers like acou:A5CBH24_18100 are KEGG genes, often of other species, which seem to stand in for this genome's matching genes.

- 4-(Phosphonooxy)-threonine + H2O → 4-Hydroxy-L-threonine + Phosphate in the cytosol. O-Phospho-4-hydroxy-L-threonine phospho-lyase (adding water) (EC 4.2.3.1), encoded by acou:A5CBH24_18100 or cai:Caci_2716.
- NAD + 4-(Phosphonooxy)-threonine ⇌ 2-Amino-3-oxo-4-phosphonooxybutyrate + NADH + H+ in the cytosol. NAD-dependent threonine 4-phosphate dehydrogenase (EC 1.1.1.262), encoded by rhj:HZY79_12550 or afd:Alfi_1146.
- H+ + 2-Amino-3-oxo-4-phosphonooxybutyrate → 3-Amino-2-oxopropyl phosphate + CO2 in the cytosol. rxn05116, encoded by rhj:HZY79_12550 or afd:Alfi_1146.
- 1-deoxy-D-xylulose5-phosphate + 3-Amino-2-oxopropyl phosphate → Pyridoxine phosphate + 2 H2O + Phosphate + H+ in the cytosol. pyridoxine 5'-phosphate synthase (EC 2.6.99.2), encoded by thet:F1847_02130 or acou:A5CBH24_08480.
- 4-(Phosphonooxy)-threonine + 2-Oxoglutarate ⇌ 2-Oxo-3-hydroxy-4-phosphobutanoate + L-Glutamate in the cytosol. O-Phospho-4-hydroxy-L-threonine:2-oxoglutarate aminotransferase (EC 2.6.1.52), encoded by acou:A5CBH24_24500.
- 4-Phosphoerythronate + NAD ⇌ 2-Oxo-3-hydroxy-4-phosphobutanoate + NADH + H+ in the cytosol. 4-phospho-D-erythronate:NAD+ 2-oxidoreductase (EC 1.1.1.290), encoded by acou:A5CBH24_07680.
- Pyridoxol + NADP ⇌ Pyridoxal + NADPH + H+ in the cytosol. PYRIDOXINE-4-DEHYDROGENASE-RXN (EC 1.1.1.65), encoded by mtua:CSH63_02655.

Genes: acou:A5CBH24_18100, cai:Caci_2716, rhj:HZY79_12550, afd:Alfi_1146, acou:A5CBH24_24500, thet:F1847_02130, acou:A5CBH24_08480, acou:A5CBH24_07680, mtua:CSH63_02655

Subsystem: Vitamin B6 metabolism